# Cardiolipin Biosynthesis CL(22:6(4Z,7Z,10Z,13Z,16Z,19Z)/18:4(6Z,9Z,12Z,15Z)/20:5(5Z,8Z,11Z,14Z,17Z)/18:0) (SMP0245169)

Organism: Homo sapiens
Category: Metabolite Pathway / Metabolic

## Description
Cardiolipin (CL) is an important component of the inner mitochondrial membrane where it constitutes about 20% of the total lipid composition. It is essential for the optimal function of numerous enzymes that are involved in mitochondrial energy metabolism (Wikipedia). Cardiolipin biosynthesis occurs mainly in the mitochondria, but there also exists an alternative synthesis route for CDP-diacylglycerol that takes place in the endoplasmic reticulum. This second route may supplement this pathway. All membrane-localized enzymes are coloured dark green in the image. First, dihydroxyacetone phosphate (or glycerone phosphate) from glycolysis is used by the cytosolic enzyme glycerol-3-phosphate dehydrogenase [NAD(+)] to synthesize sn-glycerol 3-phosphate. Second, the mitochondrial outer membrane enzyme glycerol-3-phosphate acyltransferase esterifies an acyl-group to the sn-1 position of sn-glycerol 3-phosphate to form 1-acyl-sn-glycerol 3-phosphate (lysophosphatidic acid or LPA). Third, the enzyme 1-acyl-sn-glycerol-3-phosphate acyltransferase converts LPA into phosphatidic acid (PA or 1,2-diacyl-sn-glycerol 3-phosphate) by esterifying an acyl-group to the sn-2 position of the glycerol backbone. PA is then transferred to the inner mitochondrial membrane to continue cardiolipin synthesis. Fourth, magnesium-dependent phosphatidate cytidylyltransferase catalyzes the conversion of PA into CDP-diacylglycerol. Fifth, CDP-diacylglycerol--glycerol-3-phosphate 3-phosphatidyltransferase synthesizes phosphatidylglycerophosphate (PGP). Sixth, phosphatidylglycerophosphatase and protein-tyrosine phosphatase dephosphorylates PGP to form phosphatidylglycerol (PG). Last, cardiolipin synthase catalyzes the synthesis of cardiolipin by transferring a phosphatidyl group from a second CDP-diacylglycerol to PG. It requires a divalent metal cation cofactor.

## Proteins
Glycerol-3-phosphate dehydrogenase [NAD(+)], cytoplasmic (GPD1, P21695); 1-Acyl-sn-glycerol-3-phosphate acyltransferase epsilon (AGPAT5, Q9NUQ2); Phosphatidate cytidylyltransferase 2 (CDS2, O95674); CDP-diacylglycerol--glycerol-3-phosphate 3-phosphatidyltransferase, mitochondrial (PGS1, Q32NB8); Phosphatidylglycerophosphatase and protein-tyrosine phosphatase 1 (PTPMT1, Q8WUK0); Cardiolipin synthase (CRLS1, Q9UJA2); Glycerol-3-phosphate acyltransferase

## Genes in the diagram
GPAM

## Metabolites
Coenzyme A; Cytidine monophosphate; Cytidine triphosphate; Dihydroxyacetone phosphate; Docosahexaenoyl-CoA; Glycerol 3-phosphate; Hydrogen Ion; LysoPA(22:6(4Z,7Z,10Z,13Z,16Z,19Z)/0:0); NAD; NADH; PA(22:6(4Z,7Z,10Z,13Z,16Z,19Z)/18:4(6Z,9Z,12Z,15Z)); PG(16:0/16:0); Phosphate; Pyrophosphate; Stearidonoyl-CoA; Water

## Reactions among these elements
1. Dihydroxyacetone phosphate + NADH => Glycerol 3-phosphate + NAD; catalyst: Glycerol-3-phosphate dehydrogenase [NAD(+)], cytoplasmic (GPD1)
2. Docosahexaenoyl-CoA + Glycerol 3-phosphate => Coenzyme A + LysoPA(22:6(4Z,7Z,10Z,13Z,16Z,19Z)/0:0); catalyst: Glycerol-3-phosphate acyltransferase (GPAM)

## References
PMID 16678169, PMID 21173190, PMID 22409430, PMID 18238778, PMID 16460752, PMID 24549054, PMID 7772607, PMID 14702039, PMID 17974005